# Lysine degradation - Chlamydia trachomatis A/5291
KEGG pathway ctrx00310
Organism: Chlamydia trachomatis A/5291 (Prokaryotes > Bacteria > Chlamydiota > Chlamydia)
The steps and any description are KEGG's general ones. This genome's genes are matched to them by orthology.
Class: Metabolism > Amino acid metabolism

Reactions:
  [Dihydrolipoyllysine-residue succinyltransferase] S-glutaryldihydrolipoyllysine => Glutaryl-CoA. Glutaryl-CoA + Enzyme N6-(dihydrolipoyl)lysine <=> CoA + [Dihydrolipoyllysine-residue succinyltransferase] S-glutaryldihydrolipoyllysine (R02571, EC 2.3.1.61). Catalysed by 2-oxoglutarate dehydrogenase E2 component (dihydrolipoamide succinyltransferase): A5291_00057, A5291_00427.
  Enzyme N6-(dihydrolipoyl)lysine => Enzyme N6-(lipoyl)lysine. Enzyme N6-(dihydrolipoyl)lysine + NAD+ <=> Enzyme N6-(lipoyl)lysine + NADH + H+ (R07618, EC 1.8.1.4). Catalysed by dihydrolipoyl dehydrogenase: A5291_00598.
